A KEGG organism pathway
Organism: Streptococcus pneumoniae D39 (virulent serotype 2) (Prokaryotes > Bacteria > Bacilli > Streptococcus)
The steps and any description are KEGG's general ones. This genome's genes are matched to them by orthology.

[Genes]
- eno (SPD_1012): phosphopyruvate hydratase [K01689; EC 4.2.1.11]
- pnp (SPD_0512): polyribonucleotide nucleotidyltransferase [K00962; EC 2.7.7.8]
- rnr (SPD_0862): ribonuclease R [K12573; EC 3.1.13.1]
- SPD_1413: ATP-dependent RNA helicase, putative [K05592; EC 5.6.2.7]
- SPD_1549: KH domain protein [K18682; EC 3.1.-.-]
- SPD_0130: metallo-beta-lactamase superfamily protein domain protein [K12574; EC 3.1.-.-]
- SPD_0533: metallo-beta-lactamase superfamily protein [K12574; EC 3.1.-.-]
- pfkA (SPD_0789): 6-phosphofructokinase [K00850; EC 2.7.1.11]
- dnaK (SPD_0460): chaperone protein DnaK [K04043]
- groL (SPD_1709): chaperonin GroEL [K04077; EC 5.6.1.7]

Name of this pathway: RNA degradation - Streptococcus pneumoniae D39 (virulent serotype 2)
KEGG pathway spd03018
Class: Genetic Information Processing > Folding, sorting and degradation

The correct processing, quality control and turnover of cellular RNA molecules are critical to many aspects in the expression of genetic information. In eukaryotes, two major pathways of mRNA decay exist and both pathways are initiated by poly(A) shortening of the mRNA. In the 5' to 3' pathway, this is followed by decapping which then permits the 5' to 3' exonucleolytic degradation of transcripts. In the 3' to 5' pathway, the exosome, a large multisubunit complex, plays a key role. The exosome exists in archaeal cells, too. In bacteria, endoribonuclease E, a key enzyme involved in RNA decay and processing, organizes a protein complex called degradosome. RNase E or R interacts with the phosphate-dependent exoribonuclease polynucleotide phosphorylase, DEAD-box helicases, and additional factors in the RNA-degrading complex.
